Lactobacillus_coryniformis_subsp_coryniformis_CECT_5711 (opencobra/cobratoolbox): Starch and sucrose metabolism
Organism: Loigolactobacillus coryniformis
17 reactions and 12 genes.

1. Maltodextrin glucosidase (dextrin)
   5 H2O + Dextrin => 6 D-glucose  (cytosol)
   Genes: g.25201.CDS.1625

2. Maltose phosphorylase
   phosphate + Maltose <=> D-glucose + beta D-Glucose 1-phosphate  (cytosol)
   Genes: (g.25201.CDS.1649 or g.25201.CDS.735) and (g.25201.CDS.1649 or g.25201.CDS.735)

3. alpha,alpha-Trehalose:orthophosphate beta-D-glucosyltransferase
   phosphate + Trehalose <=> D-glucose + beta D-Glucose 1-phosphate  (cytosol)
   Genes: (g.25201.CDS.735 or g.25201.CDS.1649) and (g.25201.CDS.735 or g.25201.CDS.1649)

4. beta-fructofuranosidase, EC 3.2.1.26
   H2O + Sucrose 6-phosphate => D-Glucose 6-phosphate + D-Fructose  (cytosol)
   Genes: g.25201.CDS.1568

5. trehalose 6-phosphate:phosphate b-D-glucosyltransferase
   phosphate + alpha,alpha-Trehalose 6-phosphate <=> D-Glucose 6-phosphate + D-Glucose 1-phosphate  (cytosol)
   Genes: g.25201.CDS.861

6. 3 phospho D glyceroyl phosphate alpha D glucose 1 phosphate 6 phosphotransferase
   3 H+ + 3-Phospho-D-glyceroyl phosphate + D-Glucose 1-phosphate <=> 3-Phospho-D-glycerate + D-Glucose 1,6-bisphosphate  (cytosol)
   Genes: g.25201.CDS.1140

7. glycogen synthase (ADPGlc), EC 2.4.1.21
   ADP alpha-D-glucoside(2-) => H+ + ADP + Glycogen  (cytosol)
   Genes: g.25201.CDS.1230

8. glycogen phosphorylase
   phosphate + Glycogen => D-Glucose 1-phosphate  (cytosol)
   Genes: g.25201.CDS.1414

9. Isomaltose 6-alpha-D-glucanohydrolase
   H2O + Isomaltose, Brachiose => 2 D-glucose  (cytosol)
   Genes: g.25201.CDS.1625

10. maltose-6-phosphate hydrolase
   H2O + Maltose 6-phosphate => D-Glucose 6-phosphate + D-glucose  (cytosol)
   Genes: g.25201.CDS.1793 or g.25201.CDS.1515

11. Maltodextrin glucosidase (maltoheptaose), EC 3.2.1.20
   H2O + maltoheptaose => D-glucose + Maltohexaose  (cytosol)
   Genes: g.25201.CDS.1625

12. Maltodextrin glucosidase (maltohexaose), EC 3.2.1.20
   H2O + Maltohexaose => D-glucose + maltopentaose  (cytosol)
   Genes: g.25201.CDS.1625

13. Maltodextrin glucosidase (maltopentaose), EC 3.2.1.20, 3.2.1.74
   H2O + maltopentaose => D-glucose + Maltotetraose  (cytosol)
   Genes: g.25201.CDS.1625

14. Maltodextrin glucosidase (maltotetraose)
   H2O + Maltotetraose => D-glucose + maltotriose  (cytosol)
   Genes: g.25201.CDS.1625

15. Maltodextrin glucosidase (maltotriose), EC 3.2.1.20
   H2O + maltotriose => D-glucose + Maltose  (cytosol)
   Genes: g.25201.CDS.1625

16. alpha-glucosidase, EC 3.2.1.20
   H2O + Maltose => 2 D-glucose  (cytosol)
   Genes: g.25201.CDS.1625 or g.25201.CDS.1745

17. maltose O-acetyltransferase, EC 2.3.1.79
   Acetyl-CoA + Maltose <=> CoA + Acetyl-maltose  (cytosol)
   Genes: g.25201.CDS.2478